Cardiolipin Biosynthesis CL(15:0/a-15:0/18:0/25:0) (SMP0300391)

Organism: Mus musculus
Category: Metabolite Pathway / Metabolic

Summary:
Cardiolipin (CL) is an important component of the inner mitochondrial membrane where it constitutes about 20% of the total lipid composition. It is essential for the optimal function of numerous enzymes that are involved in mitochondrial energy metabolism (Wikipedia). Cardiolipin biosynthesis occurs mainly in the mitochondria, but there also exists an alternative synthesis route for CDP-diacylglycerol that takes place in the endoplasmic reticulum. This second route may supplement this pathway. All membrane-localized enzymes are coloured dark green in the image. First, dihydroxyacetone phosphate (or glycerone phosphate) from glycolysis is used by the cytosolic enzyme glycerol-3-phosphate dehydrogenase [NAD(+)] to synthesize sn-glycerol 3-phosphate. Second, the mitochondrial outer membrane enzyme glycerol-3-phosphate acyltransferase esterifies an acyl-group to the sn-1 position of sn-glycerol 3-phosphate to form 1-acyl-sn-glycerol 3-phosphate (lysophosphatidic acid or LPA). Third, the enzyme 1-acyl-sn-glycerol-3-phosphate acyltransferase converts LPA into phosphatidic acid (PA or 1,2-diacyl-sn-glycerol 3-phosphate) by esterifying an acyl-group to the sn-2 position of the glycerol backbone. PA is then transferred to the inner mitochondrial membrane to continue cardiolipin synthesis. Fourth, magnesium-dependent phosphatidate cytidylyltransferase catalyzes the conversion of PA into CDP-diacylglycerol. Fifth, CDP-diacylglycerol--glycerol-3-phosphate 3-phosphatidyltransferase synthesizes phosphatidylglycerophosphate (PGP). Sixth, phosphatidylglycerophosphatase and protein-tyrosine phosphatase dephosphorylates PGP to form phosphatidylglycerol (PG). Last, cardiolipin synthase catalyzes the synthesis of cardiolipin by transferring a phosphatidyl group from a second CDP-diacylglycerol to PG. It requires a divalent metal cation cofactor.

References:
PMID 3027100, PMID 3755721, PMID 3015943, PMID 1721057, PMID 16682971, PMID 16141072